Pathway: Nucleotide metabolism - Paenisporosarcina cavernae
KEGG pathway paek01232
Organism: Paenisporosarcina cavernae (Prokaryotes > Bacteria > Bacilli > Paenisporosarcina)
Genes are placed on KEGG's reference pathway by orthology. The organism may not use every step.
Only part of this genome's gene assignments is listed here.
Class: Pathway map

## Guanine ribonucleotide biosynthesis, IMP => GDP,GTP (module M00050, partly present)
1) IMP => Xanthosine 5'-phosphate. IMP + NAD+ + H2O <=> Xanthosine 5'-phosphate + NADH + H+ (R01130, EC 1.1.1.205). Catalysed by IMP dehydrogenase: guaB (D3873_00195).
2) Xanthosine 5'-phosphate => GMP. ATP + Xanthosine 5'-phosphate + Ammonia <=> AMP + Diphosphate + GMP (R01230, EC 6.3.5.2). Catalysed by GMP synthase (glutamine-hydrolysing): D3873_10845. Alternatively: ATP + Xanthosine 5'-phosphate + L-Glutamine + H2O <=> AMP + Diphosphate + GMP + L-Glutamate (R01231, EC 6.3.5.2). Catalysed by GMP synthase (glutamine-hydrolysing): D3873_10845.
3) GMP <=> GDP. Reaction R00332.
4) GDP <=> GTP. Reaction R00330.

## Further reactions
  dUMP => dTMP. dUMP + 5,10-Methylenetetrahydrofolate <=> Dihydrofolate + dTMP (R02101, EC 2.1.1.45). Catalysed by thymidylate synthase: D3873_05925.
  Adenosine => Inosine. Adenosine + H2O <=> Inosine + Ammonia (R01560, EC 3.5.4.4). Catalysed by purine-nucleoside/S-methyl-5'-thioadenosine phosphorylase / adenosine deaminase: pgeF (D3873_00900).
  Inosine <=> Hypoxanthine. Inosine + Orthophosphate <=> Hypoxanthine + alpha-D-Ribose 1-phosphate (R01863, EC 2.4.2.1). Catalysed by purine-nucleoside phosphorylase: deoD (D3873_05965); purine-nucleoside/S-methyl-5'-thioadenosine phosphorylase / adenosine deaminase: pgeF.
  Guanosine <=> Guanine. Guanosine + Orthophosphate <=> Guanine + alpha-D-Ribose 1-phosphate (R02147, EC 2.4.2.1). Catalysed by purine-nucleoside phosphorylase: deoD; purine-nucleoside/S-methyl-5'-thioadenosine phosphorylase / adenosine deaminase: pgeF.
  Hypoxanthine => IMP. IMP + Diphosphate <=> Hypoxanthine + 5-Phospho-alpha-D-ribose 1-diphosphate (R01132, EC 2.4.2.8). Catalysed by hypoxanthine phosphoribosyltransferase: hpt (D3873_13015).
  Deoxyguanosine <=> Guanine. Deoxyguanosine + Orthophosphate <=> Guanine + 2-Deoxy-D-ribose 1-phosphate (R01969, EC 2.4.2.1). Catalysed by purine-nucleoside phosphorylase: deoD.
  Guanine => GMP. GMP + Diphosphate <=> Guanine + 5-Phospho-alpha-D-ribose 1-diphosphate (R01229, EC 2.4.2.8). Catalysed by hypoxanthine phosphoribosyltransferase: hpt.
  Uracil => UMP. UMP + Diphosphate <=> Uracil + 5-Phospho-alpha-D-ribose 1-diphosphate (R00966, EC 2.4.2.9). Catalysed by uracil phosphoribosyltransferase: D3873_02670; pyrimidine operon attenuation protein / uracil phosphoribosyltransferase: pyrR (D3873_04525).
  Uridine => UMP. ATP + Uridine <=> ADP + UMP (R00964, EC 2.7.1.48). Catalysed by uridine kinase: D3873_07270.
  Uridine => UMP. GTP + Uridine <=> GDP + UMP (R00968, EC 2.7.1.48). Catalysed by uridine kinase: D3873_07270.
  Cytidine => CMP. ATP + Cytidine <=> ADP + CMP (R00513, EC 2.7.1.48). Catalysed by uridine kinase: D3873_07270.
  Cytidine => CMP. GTP + Cytidine <=> GDP + CMP (R00517, EC 2.7.1.48). Catalysed by uridine kinase: D3873_07270.
  Deoxyuridine => dUMP. ATP + Deoxyuridine <=> ADP + dUMP (R02099, EC 2.7.1.21). Catalysed by thymidine kinase: D3873_02615.
  Deoxycytidine => dCMP. ATP + Deoxycytidine <=> ADP + dCMP (R01666, EC 2.7.1.74). Catalysed by deoxyadenosine/deoxycytidine kinase: D3873_00160, D3873_13275.
  Thymidine => dTMP. ATP + Thymidine <=> ADP + dTMP (R01567, EC 2.7.1.21). Catalysed by thymidine kinase: D3873_02615.
  Adenosine <=> Adenine. Adenosine + Orthophosphate <=> Adenine + alpha-D-Ribose 1-phosphate (R01561, EC 2.4.2.1). Catalysed by purine-nucleoside phosphorylase: deoD; purine-nucleoside/S-methyl-5'-thioadenosine phosphorylase / adenosine deaminase: pgeF.
  Xanthine => Xanthosine 5'-phosphate. Xanthosine 5'-phosphate + Diphosphate <=> Xanthine + 5-Phospho-alpha-D-ribose 1-diphosphate (R02142, EC 2.4.2.8). Catalysed by hypoxanthine phosphoribosyltransferase: hpt.
  Xanthosine <=> Xanthine. Xanthosine + Orthophosphate <=> Xanthine + alpha-D-Ribose 1-phosphate (R02297, EC 2.4.2.1). Catalysed by purine-nucleoside phosphorylase: deoD.
  Deoxyinosine <=> Hypoxanthine. Deoxyinosine + Orthophosphate <=> Hypoxanthine + 2-Deoxy-D-ribose 1-phosphate (R02748, EC 2.4.2.1). Catalysed by purine-nucleoside phosphorylase: deoD.
  Deoxyadenosine => dAMP. ATP + Deoxyadenosine <=> ADP + dAMP (R02089, EC 2.7.1.76). Catalysed by deoxyadenosine/deoxycytidine kinase: D3873_00160, D3873_13275.
  Deoxyadenosine <=> Adenine. Deoxyadenosine + Orthophosphate <=> Adenine + 2-Deoxy-D-ribose 1-phosphate (R02557, EC 2.4.2.1). Catalysed by purine-nucleoside phosphorylase: deoD.
